# Metabolic pathways - Rossellomorea marisflavi (part 6 of 7)
KEGG pathway rmf01100
Organism: Rossellomorea marisflavi (Prokaryotes > Bacteria > Bacilli > Rossellomorea)
The steps and any description are KEGG's general ones. This genome's genes are matched to them by orthology.

Further reactions:
* 1-(5'-Phosphoribosyl)-5-amino-4-imidazolecarboxamide <=> 5-Amino-4-imidazolecarboxyamide. 1-(5'-Phosphoribosyl)-5-amino-4-imidazolecarboxamide + Diphosphate <=> 5-Amino-4-imidazolecarboxyamide + 5-Phospho-alpha-D-ribose 1-diphosphate (R04378, EC 2.4.2.7). Catalysed by adenine phosphoribosyltransferase: D5E69_15570.
* Inosine <=> Hypoxanthine. Inosine + H2O <=> Hypoxanthine + D-Ribose (R01770, EC 3.2.2.1). Catalysed by purine nucleosidase: D5E69_08865.
* Hypoxanthine <=> Adenine. Adenine + H2O <=> Hypoxanthine + Ammonia (R01244, EC 3.5.4.2). Catalysed by adenine deaminase: D5E69_02085, D5E69_02770, ade (D5E69_07170).
* Hypoxanthine <=> Deoxyinosine. Deoxyinosine + Orthophosphate <=> Hypoxanthine + 2-Deoxy-D-ribose 1-phosphate (R02748, EC 2.4.2.1). Catalysed by purine-nucleoside phosphorylase: D5E69_13845; purine-nucleoside phosphorylase: deoD.
* IMP <=> Hypoxanthine. IMP + Diphosphate <=> Hypoxanthine + 5-Phospho-alpha-D-ribose 1-diphosphate (R01132, EC 2.4.2.8). Catalysed by hypoxanthine phosphoribosyltransferase: hpt.
* IMP <=> GMP. IMP + Ammonia + NADP+ <=> GMP + NADPH + H+ (R01134, EC 1.7.1.7). Catalysed by GMP reductase: guaC (D5E69_11445).
* Dimethylallyl diphosphate <=> tRNA containing 6-isopentenyladenosine. Dimethylallyl diphosphate + tRNA adenine <=> Diphosphate + tRNA containing 6-isopentenyladenosine (R01122, EC 2.5.1.75). Catalysed by tRNA dimethylallyltransferase: miaA (D5E69_10695).
* 3-Methyl-2-oxobutanoic acid <=> L-Valine. L-Valine + H2O + NAD+ <=> 3-Methyl-2-oxobutanoic acid + Ammonia + NADH + H+ (R01434, EC 1.4.1.9). Catalysed by leucine dehydrogenase: D5E69_14110.
* 3-Methyl-2-oxobutanoic acid <=> [Dihydrolipoyllysine-residue (2-methylpropanoyl)transferase] S-(2-methylpropanoyl)dihydrolipoyllysine. 3-Methyl-2-oxobutanoic acid + Enzyme N6-(lipoyl)lysine <=> [Dihydrolipoyllysine-residue (2-methylpropanoyl)transferase] S-(2-methylpropanoyl)dihydrolipoyllysine + CO2 (R01701, EC 1.2.4.4). Catalysed by 2-oxoisovalerate dehydrogenase E1 component subunit alpha: D5E69_14095; 2-oxoisovalerate dehydrogenase E1 component subunit beta: D5E69_14090.
* 2-Oxobutanoate <=> 2-(alpha-Hydroxypropyl)thiamine diphosphate. 2-Oxobutanoate + Thiamin diphosphate <=> 2-(alpha-Hydroxypropyl)thiamine diphosphate + CO2 (R10996, EC 1.2.4.4). Catalysed by 2-oxoisovalerate dehydrogenase E1 component subunit alpha: D5E69_14095; 2-oxoisovalerate dehydrogenase E1 component subunit beta: D5E69_14090.
* 2-(alpha-Hydroxypropyl)thiamine diphosphate <=> Enzyme N6-(S-propyldihydrolipoyl)lysine. 2-(alpha-Hydroxypropyl)thiamine diphosphate + Enzyme N6-(lipoyl)lysine <=> Enzyme N6-(S-propyldihydrolipoyl)lysine + Thiamin diphosphate (R10997, EC 1.2.4.4). Catalysed by 2-oxoisovalerate dehydrogenase E1 component subunit alpha: D5E69_14095; 2-oxoisovalerate dehydrogenase E1 component subunit beta: D5E69_14090.
* (S)-3-Methyl-2-oxopentanoic acid <=> L-Isoleucine. L-Isoleucine + NAD+ + H2O <=> (S)-3-Methyl-2-oxopentanoic acid + Ammonia + NADH + H+ (R02196, EC 1.4.1.9). Catalysed by leucine dehydrogenase: D5E69_14110.
* (S)-3-Methyl-2-oxopentanoic acid <=> [Dihydrolipoyllysine-residue (2-methylpropanoyl)transferase] S-(2-methylbutanoyl)dihydrolipoyllysine. (S)-3-Methyl-2-oxopentanoic acid + Enzyme N6-(lipoyl)lysine <=> [Dihydrolipoyllysine-residue (2-methylpropanoyl)transferase] S-(2-methylbutanoyl)dihydrolipoyllysine + CO2 (R04225, EC 1.2.4.4). Catalysed by 2-oxoisovalerate dehydrogenase E1 component subunit alpha: D5E69_14095; 2-oxoisovalerate dehydrogenase E1 component subunit beta: D5E69_14090.
* (S)-2-Methylbutanoyl-CoA <=> [Dihydrolipoyllysine-residue (2-methylpropanoyl)transferase] S-(2-methylbutanoyl)dihydrolipoyllysine. (S)-2-Methylbutanoyl-CoA + Enzyme N6-(dihydrolipoyl)lysine <=> CoA + [Dihydrolipoyllysine-residue (2-methylpropanoyl)transferase] S-(2-methylbutanoyl)dihydrolipoyllysine (R03174, EC 2.3.1.168). Catalysed by 2-oxoisovalerate dehydrogenase E2 component (dihydrolipoyl transacylase): D5E69_14085.
* alpha-D-Glucose <=> D-Fructose (R00878, EC 5.3.1.5). Catalysed by xylose isomerase: xylA (D5E69_05540).
* D-Fructose <=> D-Fructose 6-phosphate. ATP + D-Fructose <=> ADP + D-Fructose 6-phosphate (R00760, EC 2.7.1.4). Catalysed by fructokinase: D5E69_01245.
* D-Fructose 1-phosphate <=> Glycerone phosphate. D-Fructose 1-phosphate <=> Glycerone phosphate + D-Glyceraldehyde (R02568, EC 4.1.2.13). Catalysed by fructose-bisphosphate aldolase, class II: D5E69_21075.
* D-Fructose 1-phosphate <=> D-Fructose 1,6-bisphosphate. ATP + D-Fructose 1-phosphate <=> ADP + D-Fructose 1,6-bisphosphate (R13203, EC 2.7.1.56). Catalysed by 1-phosphofructokinase: pfkB (D5E69_17215).
* D-Mannose <=> D-Mannose 6-phosphate. Protein N(pi)-phospho-L-histidine + D-Mannose <=> Protein histidine + D-Mannose 6-phosphate (R02630, EC 2.7.1.191). Catalysed by mannose PTS system EIIBCA component: D5E69_20115.
* D-Fructose <=> D-Fructose 1-phosphate. Protein N(pi)-phospho-L-histidine + D-Fructose <=> Protein histidine + D-Fructose 1-phosphate (R03232, EC 2.7.1.202). Catalysed by fructose PTS system EIIA component: D5E69_01830, D5E69_01840, D5E69_02900; fructose PTS system EIIB component: D5E69_01835, D5E69_02905; fructose PTS system EIIBC or EIIC component: D5E69_01845, D5E69_02910, D5E69_17210.
* alpha-D-Glucose <=> beta-D-Glucose (R01602, EC 5.1.3.3). Catalysed by aldose 1-epimerase: D5E69_19515.
* beta-D-Glucose <=> beta-D-Glucose 6-phosphate. ATP + beta-D-Glucose <=> ADP + beta-D-Glucose 6-phosphate (R01600, EC 2.7.1.2). Catalysed by glucokinase: D5E69_01820, D5E69_14800, D5E69_20635.
* alpha-D-Glucose 6-phosphate <=> alpha-D-Glucose. Protein N(pi)-phospho-L-histidine + D-Glucose <=> Protein histidine + alpha-D-Glucose 6-phosphate (R02738, EC 2.7.1.199). Catalysed by sugar PTS system EIIA component: D5E69_13000; maltose/glucose PTS system EIICB component: D5E69_21715; glucose PTS system EIICBA or EIICB component: D5E69_11935.
* CTP <=> CMP. CTP + H2O <=> CMP + Diphosphate (R00515, EC 3.6.1.-). Catalysed by nucleoside triphosphate pyrophosphatase: D5E69_15765.
* Cytidine <=> Uridine. Cytidine + H2O <=> Uridine + Ammonia (R01878, EC 3.5.4.5). Catalysed by cytidine deaminase: D5E69_01055, D5E69_03740, D5E69_15075.
* Uracil <=> Pseudouridine 5'-phosphate. Uracil + D-Ribose 5-phosphate <=> Pseudouridine 5'-phosphate + H2O (R01055, EC 4.2.1.70). Catalysed by pseudouridylate synthase: D5E69_03155.
* Cytidine <=> Cytosine. Cytidine + Orthophosphate <=> Cytosine + alpha-D-Ribose 1-phosphate (R02296, EC 2.4.2.2). Catalysed by pyrimidine-nucleoside phosphorylase: D5E69_13840.
* CMP <=> Cytidine. ATP + Cytidine <=> ADP + CMP (R00513, EC 2.7.1.48). Catalysed by uridine kinase: D5E69_02400, D5E69_11915, D5E69_15400.
* CMP <=> Cytidine. UTP + Cytidine <=> UDP + CMP (R00516). Catalysed by uridine kinase: D5E69_02400, D5E69_11915, D5E69_15400.
* CMP <=> Cytidine. GTP + Cytidine <=> GDP + CMP (R00517, EC 2.7.1.48). Catalysed by uridine kinase: D5E69_02400, D5E69_11915, D5E69_15400.
* CMP <=> Cytidine. dATP + Cytidine <=> dADP + CMP (R01548). Catalysed by uridine kinase: D5E69_02400, D5E69_11915, D5E69_15400.
* CMP <=> Cytidine. dGTP + Cytidine <=> dGDP + CMP (R02091). Catalysed by uridine kinase: D5E69_02400, D5E69_11915, D5E69_15400.
* CMP <=> Cytidine. dCTP + Cytidine <=> dCDP + CMP (R02371). Catalysed by uridine kinase: D5E69_02400, D5E69_11915, D5E69_15400.
* CMP <=> Cytidine. dUTP + Cytidine <=> dUDP + CMP (R02372). Catalysed by uridine kinase: D5E69_02400, D5E69_11915, D5E69_15400.
* CDP <=> CMP. ATP + CMP <=> ADP + CDP (R00512, EC 2.7.4.25). Catalysed by CMP/dCMP kinase: D5E69_13595.
* dUDP <=> dUMP. ATP + dUMP <=> ADP + dUDP (R02098, EC 2.7.4.9). Catalysed by dTMP kinase: D5E69_00225.
* dUMP <=> dCMP. dCMP + H2O <=> dUMP + Ammonia (R01663, EC 3.5.4.12). Catalysed by dCMP deaminase: D5E69_15240.
* L-Lysine <=> (3S)-3,6-Diaminohexanoate (R00461, EC 5.4.3.2). Catalysed by lysine 2,3-aminomutase: ablA (D5E69_12960).
* D-Lysine <=> 6-Amino-2-oxohexanoate. D-Lysine + 2-Oxo acid <=> 6-Amino-2-oxohexanoate + D-Amino acid (R02851, EC 2.6.1.21). Catalysed by D-alanine transaminase: dat.
* L-Serine <=> Dehydroalanine. L-Serine <=> Dehydroalanine + H2O (R00590, EC 4.3.1.17). Catalysed by L-serine dehydratase: sdaAB.
* L-Serine <=> 5,10-Methylenetetrahydromethanopterin. L-Serine + 5,6,7,8-Tetrahydromethanopterin <=> 5,10-Methylenetetrahydromethanopterin + Glycine + H2O (R09099, EC 2.1.2.1). Catalysed by glycine hydroxymethyltransferase: D5E69_20870.
* D-Glycerate <=> 2-Hydroxy-3-oxopropanoate. D-Glycerate + NAD+ <=> 2-Hydroxy-3-oxopropanoate + NADH + H+ (R01745, EC 1.1.1.60). Catalysed by 2-hydroxy-3-oxopropionate reductase: D5E69_19910.
* D-Glycerate <=> 2-Hydroxy-3-oxopropanoate. D-Glycerate + NADP+ <=> 2-Hydroxy-3-oxopropanoate + NADPH + H+ (R01747, EC 1.1.1.60). Catalysed by 2-hydroxy-3-oxopropionate reductase: D5E69_19910.
* Uroporphyrinogen I <=> Coproporphyrinogen I. Uroporphyrinogen I <=> Coproporphyrinogen I + 4 CO2 (R04972, EC 4.1.1.37). Catalysed by uroporphyrinogen decarboxylase: hemE.
* Heme <=> Heme O. Heme + H2O + trans,trans-Farnesyl diphosphate <=> Heme O + Diphosphate (R07411, EC 2.5.1.141). Catalysed by heme o synthase: D5E69_09465, D5E69_11290.
* Heme O <=> Heme A. Heme O + H2O + 2 Acceptor <=> Heme A + 2 Reduced acceptor (R07412, EC 1.17.99.9). Catalysed by heme a synthase: D5E69_09460.
* L-Proline <=> Hydroxyproline. L-Proline + 2-Oxoglutarate + Oxygen <=> Hydroxyproline + Succinate + CO2 (R01252, EC 1.14.11.2). Catalysed by prolyl 4-hydroxylase: D5E69_18325.
* Hydroxyproline <=> L-1-Pyrroline-3-hydroxy-5-carboxylate. Hydroxyproline + NAD+ <=> L-1-Pyrroline-3-hydroxy-5-carboxylate + NADH + H+ (R03291, EC 1.5.1.2). Catalysed by pyrroline-5-carboxylate reductase: proC.
* Hydroxyproline <=> L-1-Pyrroline-3-hydroxy-5-carboxylate. Hydroxyproline + NADP+ <=> L-1-Pyrroline-3-hydroxy-5-carboxylate + NADPH + H+ (R03293, EC 1.5.1.2). Catalysed by pyrroline-5-carboxylate reductase: proC.
* alpha-D-Ribose 1-phosphate <=> D-Ribose 5-phosphate (R01057, EC 5.4.2.2, 5.4.2.7). Catalysed by phosphoglucomutase: D5E69_07860; phosphopentomutase: deoB (D5E69_13850).
* UMP <=> UTP. UTP + H2O <=> UMP + Diphosphate (R00662, EC 3.6.1.-). Catalysed by nucleoside triphosphate pyrophosphatase: D5E69_15765.
* UMP <=> Uracil. UMP + Diphosphate <=> Uracil + 5-Phospho-alpha-D-ribose 1-diphosphate (R00966, EC 2.4.2.9). Catalysed by uracil phosphoribosyltransferase: D5E69_20865; pyrimidine operon attenuation protein / uracil phosphoribosyltransferase: pyrR (D5E69_09795).
* UMP <=> Uridine. UTP + Uridine <=> UDP + UMP (R00967). Catalysed by uridine kinase: D5E69_02400, D5E69_11915, D5E69_15400.
* UMP <=> Uridine. GTP + Uridine <=> GDP + UMP (R00968, EC 2.7.1.48). Catalysed by uridine kinase: D5E69_02400, D5E69_11915, D5E69_15400.
* UMP <=> Uridine. ITP + Uridine <=> IDP + UMP (R00970). Catalysed by uridine kinase: D5E69_02400, D5E69_11915, D5E69_15400.
* UMP <=> Uridine. dGTP + Uridine <=> dGDP + UMP (R01880). Catalysed by uridine kinase: D5E69_02400, D5E69_11915, D5E69_15400.
* UMP <=> Uridine. dTTP + Uridine <=> dTDP + UMP (R02097). Catalysed by uridine kinase: D5E69_02400, D5E69_11915, D5E69_15400.
* UMP <=> Uridine. dCTP + Uridine <=> dCDP + UMP (R02327). Catalysed by uridine kinase: D5E69_02400, D5E69_11915, D5E69_15400.
* UMP <=> Uridine. dUTP + Uridine <=> dUDP + UMP (R02332). Catalysed by uridine kinase: D5E69_02400, D5E69_11915, D5E69_15400.
* Thiamin diphosphate <=> Thiamin monophosphate. Thiamin diphosphate + H2O <=> Thiamin monophosphate + Orthophosphate (R00615, EC 3.6.1.15, 3.6.1.-). Catalysed by nucleoside-triphosphatase: D5E69_18565; ribosome biogenesis GTPase / thiamine phosphate phosphatase: rsgA.
* Thiamin diphosphate <=> Thiamin triphosphate. Thiamin diphosphate + ADP <=> Thiamin triphosphate + AMP (R11319, EC 2.7.4.3). Catalysed by adenylate kinase: D5E69_00840.
* Inositol 1-phosphate <=> myo-Inositol. Inositol 1-phosphate + H2O <=> myo-Inositol + Orthophosphate (R01185, EC 3.1.3.25). Catalysed by myo-inositol-1(or 4)-monophosphatase: D5E69_09390.
* myo-Inositol <=> 2,4,6/3,5-Pentahydroxycyclohexanone. myo-Inositol + NAD+ <=> 2,4,6/3,5-Pentahydroxycyclohexanone + NADH + H+ (R01183, EC 1.1.1.18). Catalysed by myo-inositol 2-dehydrogenase / D-chiro-inositol 1-dehydrogenase: iolG (D5E69_01310).
* 2,4,6/3,5-Pentahydroxycyclohexanone <=> 3D-3,5/4-Trihydroxycyclohexane-1,2-dione. 2,4,6/3,5-Pentahydroxycyclohexanone <=> 3D-3,5/4-Trihydroxycyclohexane-1,2-dione + H2O (R02782, EC 4.2.1.44). Catalysed by inosose dehydratase: iolE (D5E69_01330).
* 3D-3,5/4-Trihydroxycyclohexane-1,2-dione <=> 5-Deoxy-D-glucuronate. 3D-3,5/4-Trihydroxycyclohexane-1,2-dione + H2O <=> 5-Deoxy-D-glucuronate (R08603, EC 3.7.1.22). Catalysed by 3D-(3,5/4)-trihydroxycyclohexane-1,2-dione acylhydrolase (decyclizing): iolD (D5E69_01325).
* 5-Deoxy-D-glucuronate <=> 2-Deoxy-5-keto-D-gluconic acid (R08503, EC 5.3.1.30). Catalysed by 5-deoxy-glucuronate isomerase: D5E69_01335, iolB (D5E69_21010).
* Links Menaquinol and Menaquinone. 2 Menaquinol + Oxygen + n H+ <=> 2 Menaquinone + 2 H2O + n H+ (R09492, EC 7.1.1.5). Catalysed by cytochrome aa3-600 menaquinol oxidase subunit II: qoxA (D5E69_19060); cytochrome aa3-600 menaquinol oxidase subunit I: qoxB (D5E69_19055); cytochrome aa3-600 menaquinol oxidase subunit III: qoxC (D5E69_19050); cytochrome aa3-600 menaquinol oxidase subunit IV: qoxD (D5E69_19045).
* Menaquinone <=> Menaquinol. Menaquinone + H+ + NADH <=> Menaquinol + NAD+ (R02964, EC 1.6.5.2). Catalysed by NAD(P)H dehydrogenase (quinone): wrbA (D5E69_18365).
* 2-Polyprenyl-6-methoxy-1,4-benzoquinone <=> 2-Polyprenyl-3-methyl-6-methoxy-1,4-benzoquinone. 2-Polyprenyl-6-methoxy-1,4-benzoquinone + S-Adenosyl-L-methionine <=> 2-Polyprenyl-3-methyl-6-methoxy-1,4-benzoquinone + S-Adenosyl-L-homocysteine (R08774). Catalysed by demethylmenaquinone methyltransferase / 2-methoxy-6-polyprenyl-1,4-benzoquinol methylase: D5E69_13510.
* Links Ubiquinol and Ubiquinone. 2 Ubiquinol + Oxygen + 4 H+ <=> 2 Ubiquinone + 2 H2O + 4 H+ (R11325, EC 7.1.1.7). Catalysed by cytochrome bd ubiquinol oxidase subunit I: D5E69_09285, D5E69_16975; cytochrome bd ubiquinol oxidase subunit II: D5E69_09290, D5E69_16980.
* L-Homocysteine <=> Hydrogen sulfide. L-Homocysteine + H2O <=> Hydrogen sulfide + Ammonia + 2-Oxobutanoate (R01283, EC 4.4.1.2). Catalysed by cystathionine gamma-lyase / homocysteine desulfhydrase: D5E69_15360.
* L-Homocysteine <=> L-Methionine. S-Methyl-L-methionine + L-Homocysteine <=> 2 L-Methionine (R11063, EC 2.1.1.10). Catalysed by homocysteine S-methyltransferase: mmuM (D5E69_06670).
* meso-2,6-Diaminoheptanedioate <=> UDP-N-acetylmuramoyl-L-alanyl-gamma-D-glutamyl-meso-2,6-diaminopimelate. ATP + UDP-N-acetylmuramoyl-L-alanyl-D-glutamate + meso-2,6-Diaminoheptanedioate <=> ADP + Orthophosphate + UDP-N-acetylmuramoyl-L-alanyl-gamma-D-glutamyl-meso-2,6-diaminopimelate (R02788, EC 6.3.2.13). Catalysed by UDP-N-acetylmuramoyl-L-alanyl-D-glutamate--2,6-diaminopimelate ligase: D5E69_09670.
* UDP-N-acetylmuramoyl-L-alanyl-gamma-D-glutamyl-meso-2,6-diaminopimelate <=> UDP-N-acetylmuramoyl-L-alanyl-D-glutamyl-6-carboxy-L-lysyl-D-alanyl-D-alanine. ATP + UDP-N-acetylmuramoyl-L-alanyl-gamma-D-glutamyl-meso-2,6-diaminopimelate + D-Alanyl-D-alanine <=> ADP + Orthophosphate + UDP-N-acetylmuramoyl-L-alanyl-D-glutamyl-6-carboxy-L-lysyl-D-alanyl-D-alanine (R04617, EC 6.3.2.10). Catalysed by UDP-N-acetylmuramoyl-tripeptide--D-alanyl-D-alanine ligase: murF (D5E69_01565).
* UDP-N-acetylmuramoyl-L-alanyl-D-glutamyl-6-carboxy-L-lysyl-D-alanyl-D-alanine <=> Undecaprenyl-diphospho-N-acetylmuramoyl-L-alanyl-D-glutamyl-meso-2,6-diaminopimeloyl-D-alanyl-D-alanine. UDP-N-acetylmuramoyl-L-alanyl-D-glutamyl-6-carboxy-L-lysyl-D-alanyl-D-alanine + di-trans,poly-cis-Undecaprenyl phosphate <=> UMP + Undecaprenyl-diphospho-N-acetylmuramoyl-L-alanyl-D-glutamyl-meso-2,6-diaminopimeloyl-D-alanyl-D-alanine (R05630, EC 2.7.8.13). Catalysed by phospho-N-acetylmuramoyl-pentapeptide-transferase: D5E69_09680.
* Undecaprenyl-diphospho-N-acetylmuramoyl-L-alanyl-D-glutamyl-meso-2,6-diaminopimeloyl-D-alanyl-D-alanine <=> Undecaprenyl-diphospho-N-acetylmuramoyl-(N-acetylglucosamine)-L-alanyl-D-glutamyl-meso-2,6-diaminopimeloyl-D-alanyl-D-alanine. Undecaprenyl-diphospho-N-acetylmuramoyl-L-alanyl-D-glutamyl-meso-2,6-diaminopimeloyl-D-alanyl-D-alanine + UDP-N-acetyl-alpha-D-glucosamine <=> Undecaprenyl-diphospho-N-acetylmuramoyl-(N-acetylglucosamine)-L-alanyl-D-glutamyl-meso-2,6-diaminopimeloyl-D-alanyl-D-alanine + UDP (R05032, EC 2.4.1.227). Catalysed by UDP-N-acetylglucosamine--N-acetylmuramyl-(pentapeptide) pyrophosphoryl-undecaprenol N-acetylglucosamine transferase: D5E69_12830.
* Sucrose <=> D-Glucose + D-Fructose. Sucrose + H2O <=> D-Fructose + D-Glucose (R00801, EC 3.2.1.20, 3.2.1.26). Catalysed by alpha-glucosidase: D5E69_15150; beta-fructofuranosidase: D5E69_03940, D5E69_03945, D5E69_06735, D5E69_22855.
* D-Glucose <=> Sucrose. D-Glucose + Levan <=> Sucrose + Levan (R05140, EC 2.4.1.10). Catalysed by levansucrase: D5E69_21855.
* alpha,alpha'-Trehalose 6-phosphate <=> D-Glucose. H2O + alpha,alpha'-Trehalose 6-phosphate <=> D-Glucose + D-Glucose 6-phosphate (R00837, EC 3.2.1.122, 3.2.1.93). Catalysed by trehalose-6-phosphate hydrolase: treC (D5E69_20435); maltose-6'-phosphate glucosidase: D5E69_21710.
* D-Glucuronolactone <=> D-Glucarate. D-Glucuronolactone + NAD+ + 2 H2O <=> D-Glucarate + NADH + H+ (R02957, EC 1.2.1.3). Catalysed by aldehyde dehydrogenase (NAD+): D5E69_02520, D5E69_05900, D5E69_17365.
* Indole-3-acetaldehyde <=> Indole-3-acetate. Indole-3-acetaldehyde + NAD+ + H2O <=> Indole-3-acetate + NADH + H+ (R02678, EC 1.2.1.3). Catalysed by aldehyde dehydrogenase (NAD+): D5E69_02520, D5E69_05900, D5E69_17365.
* Formylanthranilate <=> Anthranilate. Formylanthranilate + H2O <=> Formate + Anthranilate (R00988, EC 3.5.1.9). Catalysed by arylformamidase: D5E69_14005.
* 3-Hydroxyanthranilate <=> Cinnavalininate. 2 3-Hydroxyanthranilate + 4 Oxygen <=> Cinnavalininate + 2 Superoxide + 2 Hydrogen peroxide + 2 H+ (R02670, EC 1.11.1.21, 1.11.1.6). Catalysed by catalase: D5E69_07290, D5E69_17395; catalase-peroxidase: katG.
* Nicotinate D-ribonucleotide <=> Nicotinate. Nicotinate D-ribonucleotide + Diphosphate + ADP + Orthophosphate <=> Nicotinate + 5-Phospho-alpha-D-ribose 1-diphosphate + ATP + H2O + H+ (R01724, EC 6.3.4.21). Catalysed by nicotinate phosphoribosyltransferase: D5E69_01940.
* Nicotinate D-ribonucleoside <=> Nicotinate. Nicotinate D-ribonucleoside + Orthophosphate <=> Nicotinate + alpha-D-Ribose 1-phosphate + H+ (R02295, EC 2.4.2.1). Catalysed by purine-nucleoside phosphorylase: D5E69_13845; purine-nucleoside phosphorylase: deoD.
* NAD+ <=> NADP+. ATP + NAD+ <=> ADP + NADP+ (R00104, EC 2.7.1.23). Catalysed by NAD+ kinase: D5E69_08715, D5E69_16430.
* dGDP <=> dGTP. dGTP + Pyruvate <=> dGDP + Phosphoenolpyruvate (R01858, EC 2.7.1.40). Catalysed by pyruvate kinase: pyk.
* dGDP <=> dGMP. ATP + dGMP <=> ADP + dGDP (R02090, EC 2.7.4.8). Catalysed by guanylate kinase: D5E69_09865.
* dCDP <=> dCMP. ATP + dCMP <=> ADP + dCDP (R01665, EC 2.7.4.25). Catalysed by CMP/dCMP kinase: D5E69_13595.
* 4-Methyl-2-oxopentanoate <=> L-Leucine. L-Leucine + H2O + NAD+ <=> 4-Methyl-2-oxopentanoate + Ammonia + NADH + H+ (R01088, EC 1.4.1.9). Catalysed by leucine dehydrogenase: D5E69_14110.
* Links Enzyme N6-(lipoyl)lysine + 4-Methyl-2-oxopentanoate and [Dihydrolipoyllysine-residue (2-methylpropanoyl)transferase] S-(3-methylbutanoyl)dihydrolipoyllysine. 4-Methyl-2-oxopentanoate + Enzyme N6-(lipoyl)lysine <=> [Dihydrolipoyllysine-residue (2-methylpropanoyl)transferase] S-(3-methylbutanoyl)dihydrolipoyllysine + CO2 (R01702, EC 1.2.4.4). Catalysed by 2-oxoisovalerate dehydrogenase E1 component subunit alpha: D5E69_14095; 2-oxoisovalerate dehydrogenase E1 component subunit beta: D5E69_14090.
* L-Alanine <=> Pyruvate. L-Alanine + NAD+ + H2O <=> Pyruvate + Ammonia + NADH + H+ (R00396, EC 1.4.1.1). Catalysed by alanine dehydrogenase: ald (D5E69_06885), ald (D5E69_16360).
* 2,3-Dihydroxytoluene <=> 2-Hydroxy-6-keto-2,4-heptadienoate. 2,3-Dihydroxytoluene + Oxygen <=> 2-Hydroxy-6-keto-2,4-heptadienoate (R04089, EC 1.13.11.2). Catalysed by catechol 2,3-dioxygenase: D5E69_17980.
* N(omega)-Hydroxyarginine <=> Nitric oxide. 2 N(omega)-Hydroxyarginine + Reduced flavodoxin + 2 Oxygen <=> 2 L-Citrulline + 2 Nitric oxide + Oxidized flavodoxin + 2 H2O (R11713, EC 1.14.14.47). Catalysed by nitric-oxide synthase, bacterial: D5E69_03015.
* D-Arginine <=> 5-Guanidino-2-oxopentanoate. D-Arginine + 2-Oxo acid <=> 5-Guanidino-2-oxopentanoate + D-Amino acid (R02924, EC 2.6.1.21). Catalysed by D-alanine transaminase: dat.
* L-Arginine <=> N(omega)-Hydroxyarginine. 2 L-Arginine + 2 Reduced flavodoxin + 2 Oxygen <=> 2 N(omega)-Hydroxyarginine + 2 Oxidized flavodoxin + 2 H2O (R11712, EC 1.14.14.47). Catalysed by nitric-oxide synthase, bacterial: D5E69_03015.
* L-Citrulline <=> L-Arginine. 2 L-Arginine + 3 Reduced flavodoxin + 4 Oxygen <=> 2 L-Citrulline + 2 Nitric oxide + 3 Oxidized flavodoxin + 4 H2O (R11711, EC 1.14.14.47). Catalysed by nitric-oxide synthase, bacterial: D5E69_03015.
* Indole <=> L-Tryptophan. L-Serine + Indole <=> L-Tryptophan + H2O (R00674, EC 4.2.1.20). Catalysed by tryptophan synthase alpha chain: D5E69_12665; tryptophan synthase beta chain: trpB.
* Pyridoxamine phosphate <=> Pyridoxamine. ATP + Pyridoxamine <=> ADP + Pyridoxamine phosphate (R02493, EC 2.7.1.35). Catalysed by pyridoxine kinase: pdxK.
* D-Glucono-1,5-lactone <=> beta-D-Glucose. beta-D-Glucose + NAD+ <=> D-Glucono-1,5-lactone + NADH + H+ (R01520, EC 1.1.1.47). Catalysed by glucose 1-dehydrogenase: D5E69_11860, D5E69_16865, D5E69_18255.
* D-Glucono-1,5-lactone <=> beta-D-Glucose. beta-D-Glucose + NADP+ <=> D-Glucono-1,5-lactone + NADPH + H+ (R01521, EC 1.1.1.47). Catalysed by glucose 1-dehydrogenase: D5E69_11860, D5E69_16865, D5E69_18255.
* D-Gluconic acid <=> 6-Phospho-D-gluconate. ATP + D-Gluconic acid <=> ADP + 6-Phospho-D-gluconate (R01737, EC 2.7.1.12). Catalysed by gluconokinase: gntK (D5E69_02780).
* 2-Dehydro-3-deoxy-D-gluconate <=> (4S)-4,6-Dihydroxy-2,5-dioxohexanoate. 2-Dehydro-3-deoxy-D-gluconate + NAD+ <=> (4S)-4,6-Dihydroxy-2,5-dioxohexanoate + NADH + H+ (R01542, EC 1.1.1.127). Catalysed by 2-dehydro-3-deoxy-D-gluconate 5-dehydrogenase: kduD (D5E69_01270).
* O-Phospho-L-serine <=> L-Cysteine. O-Phospho-L-serine + Hydrogen sulfide <=> L-Cysteine + Orthophosphate (R07274, EC 2.5.1.47). Catalysed by cysteine synthase: cysK.
* O-Phospho-L-serine <=> S-Sulfo-L-cysteine. O-Phospho-L-serine + Thiosulfate <=> S-Sulfo-L-cysteine + Orthophosphate (R12092, EC 2.8.5.1). Catalysed by S-sulfo-L-cysteine synthase (3-phospho-L-serine-dependent): D5E69_05065.
* Thiamine <=> 5-(2-Hydroxyethyl)-4-methylthiazole + 4-Amino-5-hydroxymethyl-2-methylpyrimidine. Thiamine + H2O <=> 4-Amino-5-hydroxymethyl-2-methylpyrimidine + 5-(2-Hydroxyethyl)-4-methylthiazole + H+ (R02133, EC 3.5.99.2). Catalysed by thiaminase (transcriptional activator TenA): tenA (D5E69_12100).
* 4-Amino-5-aminomethyl-2-methylpyrimidine <=> 4-Amino-5-hydroxymethyl-2-methylpyrimidine. 4-Amino-5-aminomethyl-2-methylpyrimidine + H2O <=> 4-Amino-5-hydroxymethyl-2-methylpyrimidine + Ammonia (R09993, EC 3.5.99.2). Catalysed by thiaminase (transcriptional activator TenA): tenA.
* Tryptamine <=> Indole-3-acetaldehyde. Tryptamine + H2O + Oxygen <=> Indole-3-acetaldehyde + Ammonia + Hydrogen peroxide (R02173, EC 1.4.3.4). Catalysed by monoamine oxidase: D5E69_11115.
* Thymine <=> Thymidine. Thymidine + Orthophosphate <=> Thymine + 2-Deoxy-D-ribose 1-phosphate (R01570, EC 2.4.2.2). Catalysed by pyrimidine-nucleoside phosphorylase: D5E69_13840.
* Thymidine <=> dTMP. ATP + Thymidine <=> ADP + dTMP (R01567, EC 2.7.1.21). Catalysed by thymidine kinase: D5E69_21045.
* dTTP <=> dTMP. dTTP + H2O <=> dTMP + Diphosphate (R11323, EC 3.6.1.-). Catalysed by nucleoside triphosphate pyrophosphatase: D5E69_15765.
* 3-Hydroxypimeloyl-CoA <=> 3-Oxopimeloyl-CoA. 3-Hydroxypimeloyl-CoA + NAD+ <=> 3-Oxopimeloyl-CoA + NADH + H+ (R05305, EC 1.1.1.35). Catalysed by 3-hydroxyacyl-CoA dehydrogenase: D5E69_17825.
* 3-Oxopimeloyl-CoA <=> Glutaryl-CoA. 3-Oxopimeloyl-CoA + CoA <=> Glutaryl-CoA + Acetyl-CoA (R05586, EC 2.3.1.16). Catalysed by acetyl-CoA acyltransferase: D5E69_08860, D5E69_17820.
* Biotin <=> Biotinyl-5'-AMP. ATP + Biotin <=> Diphosphate + Biotinyl-5'-AMP (R01074, EC 6.3.4.15). Catalysed by BirA family transcriptional regulator, biotin operon repressor / biotin---[acetyl-CoA-carboxylase] ligase: D5E69_13370.
* Biotinyl-5'-AMP <=> Holo-[carboxylase]. Biotinyl-5'-AMP + Apo-[carboxylase] <=> AMP + Holo-[carboxylase] (R05145, EC 6.3.4.15). Catalysed by BirA family transcriptional regulator, biotin operon repressor / biotin---[acetyl-CoA-carboxylase] ligase: D5E69_13370.
* HCO3- <=> CO2. HCO3- + H+ <=> CO2 + H2O (R10092, EC 4.2.1.1). Catalysed by carbonic anhydrase: D5E69_02965.
* Starch <=> Dextrin. Starch <=> Dextrin + Maltose (R02112, EC 3.2.1.133). Catalysed by cyclomaltodextrinase / maltogenic alpha-amylase / neopullulanase: D5E69_08455.
* Cyclomaltodextrin <=> Maltodextrin. Cyclomaltodextrin + H2O <=> Maltodextrin (R03122, EC 3.2.1.54). Catalysed by cyclomaltodextrinase / maltogenic alpha-amylase / neopullulanase: D5E69_08455.
* Maltodextrin <=> Maltose. Maltodextrin + H2O <=> Maltose (R11262, EC 3.2.1.133). Catalysed by cyclomaltodextrinase / maltogenic alpha-amylase / neopullulanase: D5E69_08455.
* Maltose <=> D-Glucose. Maltose + H2O <=> 2 D-Glucose (R00028, EC 3.2.1.20). Catalysed by alpha-glucosidase: D5E69_15150.
* Tetrahydrobiopterin <=> 7,8-Dihydrobiopterin. Tetrahydrobiopterin + NADP+ <=> 7,8-Dihydrobiopterin + NADPH + H+ (R11765, EC 1.5.1.3). Catalysed by dihydrofolate reductase: D5E69_13055.
* Tyramine <=> 4-Hydroxyphenylacetaldehyde. Tyramine + H2O + Oxygen <=> 4-Hydroxyphenylacetaldehyde + Ammonia + Hydrogen peroxide (R02382, EC 1.4.3.4). Catalysed by monoamine oxidase: D5E69_11115.
* Reduced FMN <=> FMN. Reduced FMN + NADP+ <=> FMN + NADPH + H+ (R05706, EC 1.5.1.38). Catalysed by FMN reductase (NADPH): nfsA (D5E69_07675).
* S-(Hydroxymethyl)glutathione <=> S-Formylglutathione. S-(Hydroxymethyl)glutathione + NAD+ <=> S-Formylglutathione + NADH + H+ (R06983, EC 1.1.1.284). Catalysed by S-(hydroxymethyl)glutathione dehydrogenase / alcohol dehydrogenase: D5E69_10885.
* Dopamine <=> 3,4-Dihydroxyphenylacetaldehyde. Dopamine + H2O + Oxygen <=> 3,4-Dihydroxyphenylacetaldehyde + Ammonia + Hydrogen peroxide (R04300, EC 1.4.3.4). Catalysed by monoamine oxidase: D5E69_11115.
* 3-Methoxytyramine <=> 3-Methoxy-4-hydroxyphenylacetaldehyde. 3-Methoxytyramine + H2O + Oxygen <=> 3-Methoxy-4-hydroxyphenylacetaldehyde + Hydrogen peroxide + Ammonia (R04890, EC 1.4.3.4). Catalysed by monoamine oxidase: D5E69_11115.
* 5-Oxoproline <=> L-Glutamate. ATP + 5-Oxoproline + 2 H2O <=> ADP + Orthophosphate + L-Glutamate (R00251, EC 3.5.2.9). Catalysed by 5-oxoprolinase (ATP-hydrolysing) subunit A: pxpA (D5E69_12510).
* Propanoate <=> Propanoyl-CoA. ATP + Propanoate + CoA <=> AMP + Diphosphate + Propanoyl-CoA (R00925, EC 6.2.1.1). Catalysed by acetyl-CoA synthetase: D5E69_16445, acsA.
* Propanoate <=> Propanoyl phosphate. ATP + Propanoate <=> ADP + Propanoyl phosphate (R01353, EC 2.7.2.1). Catalysed by acetate kinase: D5E69_16395.
* D-Tagatose 6-phosphate <=> D-Tagatose 1,6-bisphosphate. D-Tagatose 6-phosphate + ATP <=> D-Tagatose 1,6-bisphosphate + ADP (R03236, EC 2.7.1.11). Catalysed by 6-phosphofructokinase 1: pfkA.
* D-Tagatose 6-phosphate <=> D-Tagatose 1,6-bisphosphate. CTP + D-Tagatose 6-phosphate <=> CDP + D-Tagatose 1,6-bisphosphate (R03237, EC 2.7.1.11). Catalysed by 6-phosphofructokinase 1: pfkA.
* D-Tagatose 6-phosphate <=> D-Tagatose 1,6-bisphosphate. UTP + D-Tagatose 6-phosphate <=> UDP + D-Tagatose 1,6-bisphosphate (R03238, EC 2.7.1.11). Catalysed by 6-phosphofructokinase 1: pfkA.
* D-Tagatose 6-phosphate <=> D-Tagatose 1,6-bisphosphate. ITP + D-Tagatose 6-phosphate <=> IDP + D-Tagatose 1,6-bisphosphate (R03239, EC 2.7.1.11). Catalysed by 6-phosphofructokinase 1: pfkA.
* myo-Inositol 4-phosphate <=> myo-Inositol. myo-Inositol 4-phosphate + H2O <=> myo-Inositol + Orthophosphate (R01186, EC 3.1.3.25). Catalysed by myo-inositol-1(or 4)-monophosphatase: D5E69_09390.
* 4-Aminobutyraldehyde <=> 4-Aminobutanoate. 4-Aminobutyraldehyde + NADP+ + H2O <=> 4-Aminobutanoate + NADPH + H+ (R01986, EC 1.2.1.3). Catalysed by aldehyde dehydrogenase (NAD+): D5E69_02520, D5E69_05900, D5E69_17365.
* 4-Aminobutyraldehyde <=> 4-Aminobutanoate. 4-Aminobutyraldehyde + NAD+ + H2O <=> 4-Aminobutanoate + NADH + H+ (R02549, EC 1.2.1.3). Catalysed by aldehyde dehydrogenase (NAD+): D5E69_02520, D5E69_05900, D5E69_17365.
* Putrescine <=> N-Acetylputrescine. Acetyl-CoA + Putrescine <=> CoA + N-Acetylputrescine (R01154, EC 2.3.1.57). Catalysed by diamine N-acetyltransferase: D5E69_06455.
* 5-Hydroxy-N-formylkynurenine <=> 5-Hydroxykynurenine. 5-Hydroxy-N-formylkynurenine + H2O <=> 5-Hydroxykynurenine + Formate (R04911, EC 3.5.1.9). Catalysed by arylformamidase: D5E69_14005.
* L-Noradrenaline <=> 3,4-Dihydroxymandelaldehyde. L-Noradrenaline + H2O + Oxygen <=> 3,4-Dihydroxymandelaldehyde + Ammonia + Hydrogen peroxide (R02532, EC 1.4.3.4). Catalysed by monoamine oxidase: D5E69_11115.
* 3,4-Dihydroxymandelaldehyde <=> L-Adrenaline. L-Adrenaline + H2O + Oxygen <=> 3,4-Dihydroxymandelaldehyde + Methylamine + Hydrogen peroxide (R02919, EC 1.4.3.4). Catalysed by monoamine oxidase: D5E69_11115.
* L-Metanephrine <=> 3-Methoxy-4-hydroxyphenylglycolaldehyde. L-Metanephrine + H2O + Oxygen <=> 3-Methoxy-4-hydroxyphenylglycolaldehyde + Hydrogen peroxide + Methylamine (R04894, EC 1.4.3.4). Catalysed by monoamine oxidase: D5E69_11115.
* 3,4-Dihydroxymandelaldehyde <=> 3,4-Dihydroxyphenylethyleneglycol. 3,4-Dihydroxyphenylethyleneglycol + NAD+ <=> 3,4-Dihydroxymandelaldehyde + NADH + H+ (R04880, EC 1.1.1.1). Catalysed by alcohol dehydrogenase: D5E69_05965; S-(hydroxymethyl)glutathione dehydrogenase / alcohol dehydrogenase: D5E69_10885.
* L-Normetanephrine <=> 3-Methoxy-4-hydroxyphenylglycolaldehyde. L-Normetanephrine + H2O + Oxygen <=> 3-Methoxy-4-hydroxyphenylglycolaldehyde + Ammonia + Hydrogen peroxide (R04893, EC 1.4.3.4). Catalysed by monoamine oxidase: D5E69_11115.
* L-Glutamate 5-semialdehyde <=> L-Glutamate. L-Glutamate 5-semialdehyde + NAD+ + H2O <=> L-Glutamate + NADH + H+ (R00245, EC 1.2.1.88). Catalysed by 1-pyrroline-5-carboxylate dehydrogenase: pruA.
* 3'-Phosphoadenylyl sulfate <=> Adenylyl sulfate. 3'-Phosphoadenylyl sulfate + H2O <=> Adenylyl sulfate + Orthophosphate (R00508, EC 3.1.3.7). Catalysed by bifunctional oligoribonuclease and PAP phosphatase NrnA: D5E69_16340.
* Raffinose <=> Sucrose. Raffinose + H2O <=> D-Galactose + Sucrose (R01103, EC 3.2.1.22). Catalysed by alpha-galactosidase: D5E69_19490.
